Path2Models BMID000000141427: Glycerolipid metabolism
Organism: Chlorobium tepidum (strain ATCC 49652 / DSM 12025 / TLS)
5 reactions and 9 genes.
The model assigns no subsystems; reactions are grouped by the KEGG pathway of their KEGG reaction, so a group may be only a fragment of its pathway. Arrows are two-way because the pipeline did not curate directions.

1. acyl-CoA:1-acyl-sn-glycerol-3-phosphate 2-O-acyltransferase, EC 2.3.1.51
   a 1,2-diacylglycerol-3-phosphate + CoA <=> 1-acyl-sn-glycerol 3-phosphate + acyl-CoA  (intracellular)
   Genes: CT0892 or CT2036 or MetaCyc_GHN0_2077_MONOMER

2. acyl-CoA:sn-glycerol-3-phosphate 1-O-acyltransferase, EC 2.3.1.15
   CoA + 1-acyl-sn-glycerol 3-phosphate <=> acyl-CoA + sn-glycerol 3-phosphate(2-)  (intracellular)
   Genes: CT0093 or CT2113 or MetaCyc_GHN0_2155_MONOMER

3. ATP:glycerol 3-phosphotransferase, EC 2.7.1.30
   H(+) + sn-glycerol 3-phosphate(2-) + ADP <=> ATP + alditol  (intracellular)
   Genes: CT0185 or MetaCyc_GHN0_197_MONOMER

4. sn-glycerol-3-phosphate phosphohydrolase, EC 3.1.3.21
   H2O + sn-glycerol 3-phosphate(2-) <=> alditol + phosphate  (intracellular)
   Genes: CT0185

5. D-Glyceraldehyde:NAD+ oxidoreductase, EC 1.2.1.3
   H2O + D-glyceraldehyde + NAD(+) <=> 2 H(+) + NADH(2-) + D-glycerate  (intracellular)
   Genes: CT1886

Genes: CT0892, CT2036, MetaCyc_GHN0_2077_MONOMER, CT0093, CT2113, MetaCyc_GHN0_2155_MONOMER, CT0185, MetaCyc_GHN0_197_MONOMER, CT1886